De Novo Triacylglycerol Biosynthesis TG(i-24:0/i-18:0/15:0) (SMP0043151, PW044055)

Organism: Homo sapiens
Category: Metabolite Pathway / Metabolic

Reactions:
1. NADH + Dihydroxyacetone phosphate + Hydrogen Ion => NAD + Glycerol 3-phosphate; enzyme: Glycerol-3-phosphate dehydrogenase [NAD(+)], cytoplasmic (GPD1)
2. Isotetracosanoyl-CoA + Glycerol 3-phosphate => Coenzyme A + LPA(i-24:0/0:0); enzyme: Glycerol-3-phosphate acyltransferase 1, mitochondrial (GPAM)
3. Isooctadecanoyl-CoA + LPA(i-24:0/0:0) => Coenzyme A + PA(i-24:0/i-18:0); enzyme: 1-acyl-sn-glycerol-3-phosphate acyltransferase alpha (AGPAT1)
4. Water + PA(i-24:0/i-18:0) => DG(i-24:0/i-18:0/0:0) + Phosphate; enzyme: Phosphatidate phosphatase LPIN1 (LPIN1)
5. DG(i-24:0/i-18:0/0:0) + Pentadecanoyl-CoA => Coenzyme A + TG(i-24:0/i-18:0/15:0); enzyme: Diacylglycerol O-acyltransferase 1 (DGAT1)

Linked pathways:
Glycolysis via Dihydroxyacetone phosphate

Proteins:
Glycerol-3-phosphate acyltransferase 1, mitochondrial (GPAM, Q9HCL2); Glycerol-3-phosphate dehydrogenase [NAD(+)], cytoplasmic (GPD1, P21695); 1-acyl-sn-glycerol-3-phosphate acyltransferase alpha (AGPAT1, Q99943); Diacylglycerol O-acyltransferase 1 (DGAT1, O75907); Phosphatidate phosphatase LPIN1 (LPIN1, Q14693)

Metabolites:
Coenzyme A; DG(i-24:0/i-18:0/0:0); Dihydroxyacetone phosphate; Glycerol 3-phosphate; Hydrogen Ion; Isooctadecanoyl-CoA; Isotetracosanoyl-CoA; LPA(i-24:0/0:0); NAD; NADH; PA(i-24:0/i-18:0); Pentadecanoyl-CoA; Phosphate; TG(i-24:0/i-18:0/15:0); Water

Summary:
A triglyceride (TG, triacylglycerol, TAG, or triacylglyceride) is an ester derived from glycerol and three fatty acids. Triglycerides are the main constituents of body fat in humans and other animals, as well as vegetable fat. They are also present in the blood to enable the bidirectional transference of adipose fat and blood glucose from the liver, and are a major component of human skin oils. (Wikipedia) De novo biosynthesis of triglycerides is also known as the phosphatidic acid pathway, and it is mainly associated with the liver and adipose tissue. All membrane-localized enzymes are coloured dark green in the image. First, dihydroxyacetone phosphate (or glycerone phosphate) from glycolysis is used by the cytosolic enzyme glycerol-3-phosphate dehydrogenase [NAD(+)] to synthesize sn-glycerol 3-phosphate. Second, the mitochondrial outer membrane enzyme glycerol-3-phosphate acyltransferase esterifies an acyl-group to the sn-1 position of sn-glycerol 3-phosphate to form 1-acyl-sn-glycerol 3-phosphate (lysophosphatidic acid or LPA). The next three steps are localized to the endoplasmic reticulum membrane. The enzyme 1-acyl-sn-glycerol-3-phosphate acyltransferase converts LPA into phosphatidic acid (1,2-diacyl-sn-glycerol 3-phosphate) by esterifying an acyl-group to the sn-2 position of the glycerol backbone. Next, magnesium-dependent phosphatidate phosphatase catalyzes the conversion of phosphatidic acid into diacylglycerol. Last, the enzyme diacylglycerol O-acyltransferase synthesizes triacylglycerol from diacylglycerol and a fatty acyl-CoA.

References:
PMID 18238778, PMID 21873652, PMID 16214399, PMID 8944226, PMID 24549054, PMID 7772607, PMID 14702039, PMID 17974005